AGORA2 Acinetobacter baumannii AB 908 13: Transport, periplasmatic (part 1 of 2)
Organism: Acinetobacter baumannii AB 908 13
301 reactions.

1. 2-Hydroxyphenylacetate diffusion extracellular to periplasm (2HYOXPLACtex)
   2-Hydroxyphenylacetate [extracellular space] ⇌ 2-Hydroxyphenylacetate [periplasm]

2. 2-Hydroxyphenylacetate transport in via proton symport reversible, periplasmatic (2HYOXPLACt2rpp)
   2-Hydroxyphenylacetate [periplasm] + H+ [periplasm] ⇌ 2-Hydroxyphenylacetate [cytosol] + H+ [cytosol]

3. 4-Aminobutanoate diffusion extracellular to periplasm (4ABUTtex)
   4-Aminobutanoate [extracellular space] ⇌ 4-Aminobutanoate [periplasm]

4. Transport of 4-Aminobutyrate  via Proton Symport, Reversible, periplasmatic (ABUTt2rpp)
   4-Aminobutanoate [periplasm] + H+ [periplasm] ⇌ 4-Aminobutanoate [cytosol] + H+ [cytosol]

5. 4-hydroxyphenylacetate diffusion extracellular to periplasm (4HPHACtex)
   4-hydroxyphenylacetate [extracellular space] ⇌ 4-hydroxyphenylacetate [periplasm]

6. hydroxyphenylacetate transport in via proton symporter, periplasmatic (HPACt2rpp)
   4-hydroxyphenylacetate [periplasm] + H+ [periplasm] ⇌ 4-hydroxyphenylacetate [cytosol] + H+ [cytosol]

7. 7-Aminoclonazepam diffusion extracellular to periplasm (7A_CZPtex)
   7-Aminoclonazepam [extracellular space] ⇌ 7-Aminoclonazepam [periplasm]

8. 7-Aminoclonazepam transport, reversible, hypothetical reaction, periplasmatic (t7ACZPpp)
   7-Aminoclonazepam [periplasm] ⇌ 7-Aminoclonazepam [cytosol]

9. acetoacetate diffusion extracellular to periplasm (ACACtex)
   Acetoacetate [extracellular space] ⇌ Acetoacetate [periplasm]

10. Acetoacetate Transport via Proton Symport, periplasmatic (ACACt2pp)
   Acetoacetate [periplasm] + H+ [periplasm] ⇌ Acetoacetate [cytosol] + H+ [cytosol]

11. acetaldehyde diffusion extracellular to periplasm (ACALDtex)
   Acetaldehyde [extracellular space] ⇌ Acetaldehyde [periplasm]

12. Acetaldehyde Reversible Transport, periplasmatic (ACALDtpp)
   Acetaldehyde [periplasm] ⇌ Acetaldehyde [cytosol]

13. N-acetyl-D-glucosamine diffusion extracellular to periplasm (ACGAMtex)
   N-acetyl-D-glucosamine [extracellular space] ⇌ N-acetyl-D-glucosamine [periplasm]

14. N-Acetyl-D-glucosamine transport via PEP:Pyr PTS, periplasmatic (ACGAptspp)
   N-acetyl-D-glucosamine [periplasm] + Phosphoenolpyruvate [cytosol] → N-acetyl-D-glucosamine 6-phosphate(2-) [cytosol] + Pyruvate [cytosol]

15. acetate diffusion extracellular to periplasm (ACtex)
   Acetate [extracellular space] ⇌ Acetate [periplasm]

16. acetate transporter, periplasmatic (ACtrpp)
   Acetate [periplasm] ⇌ Acetate [cytosol]

17. Adenine diffusion extracellular to periplasm (ADEtex)
   Adenine [extracellular space] ⇌ Adenine [periplasm]

18. 2-Oxoglutarate diffusion extracellular to periplasm (AKGtex)
   2-Oxoglutarate [extracellular space] ⇌ 2-Oxoglutarate [periplasm]

19. 2-oxoglutarate reversible transport via symport, periplasmatic (AKGt2rpp)
   2-Oxoglutarate [periplasm] + H+ [periplasm] ⇌ 2-Oxoglutarate [cytosol] + H+ [cytosol]

20. L-alanyl-L-aspartate diffusion extracellular to periplasm (ALAASPtex)
   L-alanyl-L-aspartate [extracellular space] ⇌ L-alanyl-L-aspartate [periplasm]

21. L-alanyl-L-aspartate transport via ABC system, periplasmatic (ALAASPabcpp)
   L-alanyl-L-aspartate [periplasm] + ATP [cytosol] + H2O [cytosol] → ADP [cytosol] + L-alanyl-L-aspartate [cytosol] + H+ [cytosol] + phosphate [cytosol]

22. L-alanyl-L-glutamine diffusion extracellular to periplasm (ALAGLNtex)
   L-alanyl-L-glutamine [extracellular space] ⇌ L-alanyl-L-glutamine [periplasm]

23. L-alanyl-L-glutamine transport via ABC system, periplasmatic (ALAGLNabcpp)
   L-alanyl-L-glutamine [periplasm] + ATP [cytosol] + H2O [cytosol] → ADP [cytosol] + L-alanyl-L-glutamine [cytosol] + H+ [cytosol] + phosphate [cytosol]

24. L-alanyl-L-glutamate diffusion extracellular to periplasm (ALAGLUtex)
   L-alanyl-L-glutamate [extracellular space] ⇌ L-alanyl-L-glutamate [periplasm]

25. L-alanyl-L-glutamate transport via ABC system, periplasmatic (ALAGLUabcpp)
   L-alanyl-L-glutamate [periplasm] + ATP [cytosol] + H2O [cytosol] → ADP [cytosol] + L-alanyl-L-glutamate [cytosol] + H+ [cytosol] + phosphate [cytosol]

26. L-alanylglycine diffusion extracellular to periplasm (ALAGLYtex)
   L-alanylglycine [extracellular space] ⇌ L-alanylglycine [periplasm]

27. L-alanylglycine transport via ABC system, periplasmatic (ALAGLYabcpp)
   L-alanylglycine [periplasm] + ATP [cytosol] + H2O [cytosol] → ADP [cytosol] + L-alanylglycine [cytosol] + H+ [cytosol] + phosphate [cytosol]

28. L-alanyl-L-histidine diffusion extracellular to periplasm (ALAHIStex)
   L-alanyl-L-histidine [extracellular space] ⇌ L-alanyl-L-histidine [periplasm]

29. L-alanyl-L-histidine transport via ABC system, periplasmatic (ALAHISabcpp)
   L-alanyl-L-histidine [periplasm] + ATP [cytosol] + H2O [cytosol] → ADP [cytosol] + L-alanyl-L-histidine [cytosol] + H+ [cytosol] + phosphate [cytosol]

30. L-alanyl-L-leucine diffusion extracellular to periplasm (ALALEUtex)
   L-alanyl-L-leucine [extracellular space] ⇌ L-alanyl-L-leucine [periplasm]

31. L-alanyl-L-leucine transport via ABC system, periplasmatic (ALALEUabcpp)
   L-alanyl-L-leucine [periplasm] + ATP [cytosol] + H2O [cytosol] → ADP [cytosol] + L-alanyl-L-leucine [cytosol] + H+ [cytosol] + phosphate [cytosol]

32. L-alanyl-L-threonine diffusion extracellular to periplasm (ALATHRtex)
   L-alanyl-L-threonine [extracellular space] ⇌ L-alanyl-L-threonine [periplasm]

33. L-alanyl-L-threonine transport via ABC system, periplasmatic (ALATHRabcpp)
   L-alanyl-L-threonine [periplasm] + ATP [cytosol] + H2O [cytosol] → ADP [cytosol] + L-alanyl-L-threonine [cytosol] + H+ [cytosol] + phosphate [cytosol]

34. D-alanine diffusion extracellular to periplasm (ALA_Dtex)
   D-alanine [extracellular space] ⇌ D-alanine [periplasm]

35. D-Alanine Transport via Proton Symport, periplasmatic (DALAt2rpp)
   D-alanine [periplasm] + H+ [periplasm] ⇌ D-alanine [cytosol] + H+ [cytosol]

36. L-alanine diffusion extracellular to periplasm (ALA_Ltex)
   L-alanine [extracellular space] ⇌ L-alanine [periplasm]

37. Transport of Alanine via Pat4, periplasmatic (ALAPAT4tepp)
   L-alanine [periplasm] ⇌ L-alanine [cytosol]

38. L-alanine transport in via proton symport, periplasmatic (ALAt2pp)
   L-alanine [periplasm] + H+ [periplasm] → L-alanine [cytosol] + H+ [cytosol]

39. Alanine-Sodium Symporter, periplasmatic (ALAt4pp)
   L-alanine [periplasm] + Sodium [periplasm] → L-alanine [cytosol] + Sodium [cytosol]

40. Allantoin diffusion extracellular to periplasm (ALLTNtex)
   Allantoin [extracellular space] ⇌ Allantoin [periplasm]

41. Allatoin transport in via proton symport, periplasmatic (ALLTNt2rpp)
   Allantoin [periplasm] + H+ [periplasm] ⇌ Allantoin [cytosol] + H+ [cytosol]

42. 7-Amino Nitrozepam diffusion extracellular to periplasm (ANZPtex)
   7-Amino Nitrozepam [extracellular space] ⇌ 7-Amino Nitrozepam [periplasm]

43. 7-Amino Nitrozepam transport, reversible, hypothetical reaction, periplasmatic (tANZPpp)
   7-Amino Nitrozepam [periplasm] ⇌ 7-Amino Nitrozepam [cytosol]

44. Arbutin diffusion extracellular to periplasm (ARBTtex)
   Arbutin [extracellular space] ⇌ Arbutin [periplasm]

45. arbutin transport via PEP:Pyr PTS, periplasmatic (ARBTptspp)
   Arbutin [periplasm] + Phosphoenolpyruvate [cytosol] → Arbutin 6-phosphate [cytosol] + Pyruvate [cytosol]

46. L-arginine diffusion extracellular to periplasm (ARG_Ltex)
   L-arginine [extracellular space] ⇌ L-arginine [periplasm]

47. L arginine transport in via proton symport, periplasmatic (ARGt2pp)
   L-arginine [periplasm] + H+ [periplasm] → L-arginine [cytosol] + H+ [cytosol]

48. Y+Lat2 Utilized Transport, periplasmatic (r1667pp)
   L-arginine [periplasm] + Ornithine [cytosol] ⇌ L-arginine [cytosol] + Ornithine [periplasm]

49. ornithine transport via ABC system, periplasmatic (ORNabcpp), EC 3.6.3.21
   ATP [cytosol] + H2O [cytosol] + Ornithine [periplasm] → ADP [cytosol] + H+ [cytosol] + Ornithine [cytosol] + phosphate [cytosol]

50. Ornithine diffusion extracellular to periplasm (ORNtex)
   Ornithine [extracellular space] ⇌ Ornithine [periplasm]

51. L-aspartate diffusion extracellular to periplasm (ASP_Ltex)
   L-aspartate [extracellular space] ⇌ L-aspartate [periplasm]

52. L-aspartate transport via ABC system, periplasmatic (ASPabcpp), EC 3.6.3.21
   L-aspartate [periplasm] + ATP [cytosol] + H2O [cytosol] → ADP [cytosol] + L-aspartate [cytosol] + H+ [cytosol] + phosphate [cytosol]

53. L-aspartate reversible transport via proton symport, periplasmatic (ASPt2rpp)
   L-aspartate [periplasm] + H+ [periplasm] ⇌ L-aspartate [cytosol] + H+ [cytosol]

54. Aspartate transport via proton symport (2 H) irreversible, periplasmatic (ASPt2_2ipp)
   L-aspartate [periplasm] + 2 H+ [periplasm] → L-aspartate [cytosol] + 2 H+ [cytosol]

55. (R)-3-hydroxybutyrate diffusion extracellular to periplasm (BHBtex)
   (R)-3-hydroxybutyrate [extracellular space] ⇌ (R)-3-hydroxybutyrate [periplasm]

56. Transport of (R)-3-hydroxybutanoate [extraorganism-cytosol](passive), periplasmatic (BHBtppp)
   (R)-3-hydroxybutyrate [periplasm] ⇌ (R)-3-hydroxybutyrate [cytosol]

57. butanesulfonate diffusion extracellular to periplasm (BUTSO3tex)
   butanesulfonate [extracellular space] ⇌ butanesulfonate [periplasm]

58. butanesulfonate transport via ABC system, periplasmatic (BUTSO3abcpp)
   ATP [cytosol] + butanesulfonate [periplasm] + H2O [cytosol] → ADP [cytosol] + butanesulfonate [cytosol] + H+ [cytosol] + phosphate [cytosol]

59. butyrate diffusion extracellular to periplasm (BUTtex)
   Butyrate [extracellular space] ⇌ Butyrate [periplasm]

60. Butyrate Transport via Proton Symport, Reversible, periplasmatic (BUTt2rpp)
   Butyrate [periplasm] + H+ [periplasm] ⇌ Butyrate [cytosol] + H+ [cytosol]

61. calcium(2+) diffusion extracellular to periplasm (CA2tex), EC 3.6.3.8
   calcium(2+) [extracellular space] ⇌ calcium(2+) [periplasm]

62. Calcium transport via proton antiport, irreversible, periplasmatic (CAt4ipp)
   calcium(2+) [periplasm] + H+ [cytosol] → calcium(2+) [cytosol] + H+ [periplasm]

63. cadmium transport out via ABC system, periplasmatic (CD2abc1pp)
   ATP [cytosol] + Cadmium [cytosol] + H2O [cytosol] → ADP [cytosol] + Cadmium [periplasm] + H+ [cytosol] + phosphate [cytosol]

64. cadmium transport out via antiport, reversible, periplasmatic (CD2t6rpp)
   Cadmium [cytosol] + H+ [periplasm] + potassium [periplasm] ⇌ Cadmium [periplasm] + H+ [cytosol] + potassium [cytosol]

65. Cadmium diffusion extracellular to periplasm (CD2tex)
   Cadmium [extracellular space] ⇌ Cadmium [periplasm]

66. potassium transport via uniport reversible (facilitated diffusion), periplasmatic (Kt1rpp)
   potassium [periplasm] ⇌ potassium [cytosol]

67. potassium proton antiporter irreversible, periplasmatic (Kt3pp)
   H+ [periplasm] + potassium [cytosol] → H+ [cytosol] + potassium [periplasm]

68. potassium diffusion extracellular to periplasm (Ktex)
   potassium [extracellular space] ⇌ potassium [periplasm]

69. ZN2t4, periplasmatic (ZN2t4pp)
   H+ [periplasm] + potassium [periplasm] + Zinc [cytosol] ⇌ H+ [cytosol] + potassium [cytosol] + Zinc [periplasm]

70. Zinc diffusion extracellular to periplasm (ZN2tex)
   Zinc [extracellular space] ⇌ Zinc [periplasm]

71. zinc transport via ABC system, periplasmatic (ZNabcpp), EC 3.6.3.5
   ATP [cytosol] + H2O [cytosol] + Zinc [periplasm] → ADP [cytosol] + H+ [cytosol] + phosphate [cytosol] + Zinc [cytosol]

72. L-cysteinylglycine diffusion extracellular to periplasm (CGLYtex)
   L-cysteinylglycine [extracellular space] ⇌ L-cysteinylglycine [periplasm]

73. L-cysteinylglycine transport via ABC system, periplasmatic (CGLYabcpp)
   ATP [cytosol] + L-cysteinylglycine [periplasm] + H2O [cytosol] → ADP [cytosol] + L-cysteinylglycine [cytosol] + H+ [cytosol] + phosphate [cytosol]

74. Chloramphenicol diffusion extracellular to periplasm (CHLPHNCLtex)
   Chloramphenicol [extracellular space] ⇌ Chloramphenicol [periplasm]

75. Chloramphenicol transport, reversible, hypothetical reaction, periplasmatic (tCAPpp)
   Chloramphenicol [periplasm] ⇌ Chloramphenicol [cytosol]

76. Choline diffusion extracellular to periplasm (CHOLtex)
   Choline [extracellular space] ⇌ Choline [periplasm]

77. choline transport via proton symport, reversible, periplasmatic (CHLt2rpp)
   Choline [periplasm] + H+ [periplasm] ⇌ Choline [cytosol] + H+ [cytosol]

78. Chloride diffusion extracellular to periplasm (CLtex)
   Chloride [extracellular space] ⇌ Chloride [periplasm]

79. Major Facilitator(MFS) TCDB:2.A.1.14.6, periplasmatic (r2137pp)
   Chloride [periplasm] ⇌ Chloride [cytosol]

80. carbon dioxide diffusion extracellular to periplasm (CO2tex)
   CO2 [extracellular space] ⇌ CO2 [periplasm]

81. CO2 Transporter via Diffusion, periplasmatic (CO2tpp)
   CO2 [periplasm] ⇌ CO2 [cytosol]

82. Co2+ diffusion extracellular to periplasm (COBALT2tex)
   Co2+ [extracellular space] ⇌ Co2+ [periplasm]

83. cobalt transport in/out via permease (no H+), periplasmatic (COBALTt5pp)
   Co2+ [cytosol] ⇌ Co2+ [periplasm]

84. cytosine diffusion extracellular to periplasm (CSNtex)
   cytosine [extracellular space] ⇌ cytosine [periplasm]

85. cytosine transport in via proton symport, periplasmatic (CSNt2pp)
   cytosine [periplasm] + H+ [periplasm] → cytosine [cytosol] + H+ [cytosol]

86. Cu2+ diffusion extracellular to periplasm (CU2tex)
   Cu2+ [extracellular space] ⇌ Cu2+ [periplasm]

87. Copper transport via ABC system, periplasmatic (Cuabcpp)
   ATP [cytosol] + Cu2+ [periplasm] + H2O [cytosol] → ADP [cytosol] + Cu2+ [cytosol] + H+ [cytosol] + phosphate [cytosol]

88. Copper export via ATPase, periplasmatic (Cut1pp)
   ATP [cytosol] + Cu2+ [cytosol] + H2O [cytosol] → ADP [cytosol] + Cu2+ [periplasm] + H+ [cytosol] + phosphate [cytosol]

89. Cyanate diffusion extracellular to periplasm (CYNTtex)
   Cyanate [extracellular space] ⇌ Cyanate [periplasm]

90. Cyanate transport via proton symport, periplasmatic (CYNTt2pp)
   Cyanate [periplasm] + H+ [periplasm] → Cyanate [cytosol] + H+ [cytosol]

91. Clonazepam diffusion extracellular to periplasm (CZPtex)
   Clonazepam [extracellular space] ⇌ Clonazepam [periplasm]

92. Clonazepam transport, reversible, hypothetical reaction, periplasmatic (tCZPpp)
   Clonazepam [periplasm] ⇌ Clonazepam [cytosol]

93. ethanesulfonate diffusion extracellular to periplasm (ETHSO3tex)
   ethanesulfonate [extracellular space] ⇌ ethanesulfonate [periplasm]

94. ethanesulfonate transport via ABC system, periplasmatic (ETHSO3abcpp)
   ATP [cytosol] + ethanesulfonate [periplasm] + H2O [cytosol] → ADP [cytosol] + ethanesulfonate [cytosol] + H+ [cytosol] + phosphate [cytosol]

95. ethanol diffusion extracellular to periplasm (ETOHtex)
   Ethanol [extracellular space] ⇌ Ethanol [periplasm]

96. ethanol reversible transport via proton symport, periplasmatic (ETOHt2rpp)
   Ethanol [periplasm] + H+ [periplasm] ⇌ Ethanol [cytosol] + H+ [cytosol]

97. Fe2+ diffusion extracellular to periplasm (FE2tex)
   Fe2+ [extracellular space] ⇌ Fe2+ [periplasm]

98. iron (II) transport via ABC system, periplasmatic (FE2abcpp)
   ATP [cytosol] + Fe2+ [periplasm] + H2O [cytosol] → ADP [cytosol] + Fe2+ [cytosol] + H+ [cytosol] + phosphate [cytosol]

99. Fe3+ diffusion extracellular to periplasm (FE3tex)
   Fe3+ [extracellular space] ⇌ Fe3+ [periplasm]

100. iron (III) transport via ABC system, periplasmatic (FE3abcpp), EC 3.6.3.30
   ATP [cytosol] + Fe3+ [periplasm] + H2O [cytosol] → ADP [cytosol] + Fe3+ [cytosol] + H+ [cytosol] + phosphate [cytosol]

101. Ferrichrome diffusion extracellular to periplasm (FECRMtex)
   Ferrichrome [extracellular space] ⇌ Ferrichrome [periplasm]

102. Ferrichrome transport via ABC module, periplasmatic (FECRMabcpp), EC 3.6.3.34
   ATP [cytosol] + Ferrichrome [periplasm] + H2O [cytosol] → ADP [cytosol] + Ferrichrome [cytosol] + H+ [cytosol] + phosphate [cytosol]

103. D-Fructose diffusion extracellular to periplasm (FRUtex)
   D-Fructose [extracellular space] ⇌ D-Fructose [periplasm]

104. D-fructose transport via PEP:Pyr PTS, periplasmatic (FRUptspp)
   D-Fructose [periplasm] + Phosphoenolpyruvate [cytosol] → D-Fructose 1-phosphate [cytosol] + Pyruvate [cytosol]

105. Fumarate diffusion extracellular to periplasm (FUMtex)
   Fumarate [extracellular space] ⇌ Fumarate [periplasm]

106. Fumarate transport via proton symport (2 H), periplasmatic (FUMt2_2pp)
   Fumarate [periplasm] + 2 H+ [periplasm] → Fumarate [cytosol] + 2 H+ [cytosol]

107. Fumarate transport via diffusion, periplasmatic (FUMtpp)
   Fumarate [cytosol] ⇌ Fumarate [periplasm]

108. D-Galactonate diffusion extracellular to periplasm (GALCTN_Dtex)
   D-Galactonate [extracellular space] ⇌ D-Galactonate [periplasm]

109. D-galactonate transport via proton symport, reversible, periplasmatic (GALCTNt2rpp)
   D-Galactonate [periplasm] + H+ [periplasm] ⇌ D-Galactonate [cytosol] + H+ [cytosol]

110. D-Galactarate diffusion extracellular to periplasm (GALCT_Dtex)
   D-Galactarate [extracellular space] ⇌ D-Galactarate [periplasm]

111. galactarate transport in via proton symport, periplasmatic (GALACtpp)
   D-Galactarate [periplasm] + H+ [periplasm] ⇌ D-Galactarate [cytosol] + H+ [cytosol]

112. galactitol diffusion extracellular to periplasm (GALTtex)
   galactitol [extracellular space] ⇌ galactitol [periplasm]

113. Galactitol transport via PEP:Pyr PTS, periplasmatic (GALTptspp)
   galactitol [periplasm] + Phosphoenolpyruvate [cytosol] → Galactitol 1-phosphate [cytosol] + Pyruvate [cytosol]

114. D-Glucosamine diffusion extracellular to periplasm (GAMtex)
   D-Glucosamine [extracellular space] ⇌ D-Glucosamine [periplasm]

115. D-glucosamine transport via PEP:Pyr PTS, periplasmatic (GAMptspp)
   D-Glucosamine [periplasm] + Phosphoenolpyruvate [cytosol] → D-Glucosamine 6-phosphate [cytosol] + Pyruvate [cytosol]

116. glycolaldehyde diffusion extracellular to periplasm (GCALDtex)
   glycolaldehyde [extracellular space] ⇌ glycolaldehyde [periplasm]

117. Glycoaldehydye reversible transport, periplasmatic (GCALDtpp)
   glycolaldehyde [periplasm] ⇌ glycolaldehyde [cytosol]

118. D-gluconate diffusion extracellular to periplasm (GLCNtex)
   D-gluconate [extracellular space] ⇌ D-gluconate [periplasm]

119. D-glucarate(2-) diffusion extracellular to periplasm (GLCRtex)
   D-glucarate(2-) [extracellular space] ⇌ D-glucarate(2-) [periplasm]

120. glucarate transport in via proton symport, periplasmatic (GLCRt2pp)
   D-glucarate(2-) [periplasm] + H+ [periplasm] ⇌ D-glucarate(2-) [cytosol] + H+ [cytosol]

121. D-glucose diffusion extracellular to periplasm (GLC_Dtex)
   D-glucose [extracellular space] ⇌ D-glucose [periplasm]

122. D-glucose transport via PEP:Pyr PTS, periplasmatic (GLCptspp)
   D-glucose [periplasm] + Phosphoenolpyruvate [cytosol] → D-Glucose 6-phosphate [cytosol] + Pyruvate [cytosol]

123. L-glutamate diffusion extracellular to periplasm (GLU_Ltex)
   L-glutamate [extracellular space] ⇌ L-glutamate [periplasm]

124. L-glutamate transport via ABC system, periplasmatic (GLUabcpp), EC 3.6.3.21
   ATP [cytosol] + L-glutamate [periplasm] + H2O [cytosol] → ADP [cytosol] + L-glutamate [cytosol] + H+ [cytosol] + phosphate [cytosol]

125. L-glutamate transport via proton symport, reversible, periplasmatic (GLUt2rpp)
   L-glutamate [periplasm] + H+ [periplasm] ⇌ L-glutamate [cytosol] + H+ [cytosol]

126. Na+/glutamate symport (reversible), periplasmatic (GLUt4rpp)
   L-glutamate [periplasm] + Sodium [periplasm] ⇌ L-glutamate [cytosol] + Sodium [cytosol]

127. Glycyl-L-asparagine diffusion extracellular to periplasm (GLYASNtex)
   Glycyl-L-asparagine [extracellular space] ⇌ Glycyl-L-asparagine [periplasm]

128. Glycyl-L-asparagine transport via ABC system, periplasmatic (GLYASNabcpp)
   ATP [cytosol] + Glycyl-L-asparagine [periplasm] + H2O [cytosol] → ADP [cytosol] + Glycyl-L-asparagine [cytosol] + H+ [cytosol] + phosphate [cytosol]

129. Glycyl-L-aspartate diffusion extracellular to periplasm (GLYASPtex)
   Glycyl-L-aspartate [extracellular space] ⇌ Glycyl-L-aspartate [periplasm]

130. Glycyl-L-aspartate transport via ABC system, periplasmatic (GLYASPabcpp)
   ATP [cytosol] + Glycyl-L-aspartate [periplasm] + H2O [cytosol] → ADP [cytosol] + Glycyl-L-aspartate [cytosol] + H+ [cytosol] + phosphate [cytosol]

131. glycine betaine diffusion extracellular to periplasm (GLYBtex)
   glycine betaine [extracellular space] ⇌ glycine betaine [periplasm]

132. Glycine betaine transport via ABC system, periplasmatic (GLYBabcpp)
   ATP [cytosol] + glycine betaine [periplasm] + H2O [cytosol] → ADP [cytosol] + glycine betaine [cytosol] + H+ [cytosol] + phosphate [cytosol]

133. Glycine betaine transport via proton symport, reversible, periplasmatic (GLYBt2rpp)
   glycine betaine [periplasm] + H+ [periplasm] ⇌ glycine betaine [cytosol] + H+ [cytosol]

134. Gly-Cys diffusion extracellular to periplasm (GLYCYStex)
   Gly-Cys [extracellular space] ⇌ Gly-Cys [periplasm]

135. Gly-Cys ABC transporter, periplasmatic (GLYCYSabcpp)
   ATP [cytosol] + Gly-Cys [periplasm] + H2O [cytosol] → ADP [cytosol] + Gly-Cys [cytosol] + H+ [cytosol] + phosphate [cytosol]

136. Glycyl-L-glutamine diffusion extracellular to periplasm (GLYGLNtex)
   Glycyl-L-glutamine [extracellular space] ⇌ Glycyl-L-glutamine [periplasm]

137. Glycyl-L-glutamine transport via ABC system, periplasmatic (GLYGLNabcpp)
   ATP [cytosol] + Glycyl-L-glutamine [periplasm] + H2O [cytosol] → ADP [cytosol] + Glycyl-L-glutamine [cytosol] + H+ [cytosol] + phosphate [cytosol]

138. Glycyl-L-glutamate diffusion extracellular to periplasm (GLYGLUtex)
   Glycyl-L-glutamate [extracellular space] ⇌ Glycyl-L-glutamate [periplasm]

139. Glycyl-L-glutamate transport via ABC system, periplasmatic (GLYGLUabcpp)
   ATP [cytosol] + Glycyl-L-glutamate [periplasm] + H2O [cytosol] → ADP [cytosol] + Glycyl-L-glutamate [cytosol] + H+ [cytosol] + phosphate [cytosol]

140. Glycylleucine diffusion extracellular to periplasm (GLYLEUtex)
   Glycylleucine [extracellular space] ⇌ Glycylleucine [periplasm]

141. Transport of Glycylleucine by the Apical Pept1 Amino Acid Transporters, periplasmatic (GLYLEUPEPT1tcpp)
   Glycylleucine [periplasm] + H+ [periplasm] → Glycylleucine [cytosol] + H+ [cytosol]

142. Glycyl-L-methionine diffusion extracellular to periplasm (GLYMETtex)
   Glycyl-L-methionine [extracellular space] ⇌ Glycyl-L-methionine [periplasm]

143. Glycyl-L-methionine transport via ABC system, periplasmatic (GLYMETabcpp)
   ATP [cytosol] + Glycyl-L-methionine [periplasm] + H2O [cytosol] → ADP [cytosol] + Glycyl-L-methionine [cytosol] + H+ [cytosol] + phosphate [cytosol]

144. Glycylphenylalanine diffusion extracellular to periplasm (GLYPHEtex)
   Glycylphenylalanine [extracellular space] ⇌ Glycylphenylalanine [periplasm]

145. Glycyl-L-phenylalanine transport via ABC system, periplasmatic (GLYPHEabcpp)
   ATP [cytosol] + Glycylphenylalanine [periplasm] + H2O [cytosol] → ADP [cytosol] + Glycylphenylalanine [cytosol] + H+ [cytosol] + phosphate [cytosol]

146. Glycylproline diffusion extracellular to periplasm (GLYPROtex)
   Glycylproline [extracellular space] ⇌ Glycylproline [periplasm]

147. Glycyl-L-proline transport via ABC system, periplasmatic (GLYPROabcpp)
   ATP [cytosol] + Glycylproline [periplasm] + H2O [cytosol] → ADP [cytosol] + Glycylproline [cytosol] + H+ [cytosol] + phosphate [cytosol]

148. Glycyl-L-tyrosine diffusion extracellular to periplasm (GLYTYRtex)
   Glycyl-L-tyrosine [extracellular space] ⇌ Glycyl-L-tyrosine [periplasm]